One subsystem of KBase model GCF_001421015.1, a genome-scale metabolic model of Paenibacillus bovis: 8 reactions and 8 genes.
The model file names no subsystems; reactions are grouped by the subsystem or pathway that their identifiers have in BiGG, VMH, KEGG or MetaCyc, so a group may be only a fragment of its pathway.

1. glycine oxidase, EC 1.4.3.19
   Glycine -> 3 H+ + Iminoglycine  (cytosol)
   Genes: AR543_RS15185
   KEGG R07463

2. ATP:thiamine diphosphotransferase, EC 2.7.6.2
   ATP + Thiamin <-> AMP + TPP + H+  (cytosol)
   Genes: AR543_RS15165
   KEGG R00619

3. Thiamin hydrolase, EC 3.5.99.2
   H2O + Thiamin <-> H+ + Toxopyrimidine + 4-Methyl-5--2-hydroxyethyl-thiazole  (cytosol)
   Genes: AR543_RS01790
   KEGG R02133

4. ATP:4-amino-5-hydroxymethyl-2-methylpyrimidine 5-phosphotransferase, EC 2.7.1.49
   ATP + Toxopyrimidine <-> ADP + H+ + 4-Amino-5-phosphomethyl-2-methylpyrimidine  (cytosol)
   Genes: AR543_RS06175
   KEGG R03471

5. ATP:4-amino-2-methyl-5-phosphomethylpyrimidine phosphotransferase, EC 2.7.4.7
   ATP + H+ + 4-Amino-5-phosphomethyl-2-methylpyrimidine <-> ADP + 4-Amino-2-methyl-5-diphosphomethylpyrimidine  (cytosol)
   Genes: AR543_RS06175
   KEGG R04509

6. 2-methyl-4-amino-5-hydroxymethylpyrimidine-diphosphate:4-methyl-5-(2-phosphoethyl)-thiazole 2-methyl-4-aminopyridine-5-methenyltransferase, EC 2.5.1.3
   4-Methyl-5--2-phosphoethyl-thiazole + 4-Amino-2-methyl-5-diphosphomethylpyrimidine <-> PPi + Thiamine phosphate  (cytosol)
   Genes: AR543_RS06180 and AR543_RS15190
   KEGG R03223

7. ATP:4-methyl-5-(2-hydroxyethyl)-thiazole 2-phosphotransferase, EC 2.7.1.50
   ATP + 4-Methyl-5--2-hydroxyethyl-thiazole <-> ADP + H+ + 4-Methyl-5--2-phosphoethyl-thiazole  (cytosol)
   Genes: AR543_RS06170
   KEGG R04448

8. 1-Deoxy-D-xylulose-5-phosphate pyruvate-lyase (carboxylating), EC 2.2.1.7
   Pyruvate + H+ + Glyceraldehyde3-phosphate -> CO2 + 1-deoxy-D-xylulose5-phosphate  (cytosol)
   Genes: AR543_RS16915
   KEGG R05636

Genes: AR543_RS06180, AR543_RS15190, AR543_RS06175, AR543_RS15185, AR543_RS15165, AR543_RS01790, AR543_RS16915, AR543_RS06170

Subsystem: Thiamine metabolism